Cysteine Metabolism in Selenomonas sputigena ATCC 35185
Subsystem of EMBL GEMs Selenomonas sputigena ATCC 35185, a genome-scale metabolic model of Selenomonas sputigena ATCC 35185. It holds 10 reactions and 11 genes.
The model file names no subsystems; reactions are grouped by the subsystem or pathway that their identifiers have in BiGG, VMH, KEGG or MetaCyc, so a group may be only a fragment of its pathway.

reaction | equation | compartment | EC | gene rule | PMID
Alanyl aminopeptidase (cys-gly) | Cys-Gly + H2O → L-Cysteine + Glycine | cytosol | 3.4.13.18 | WP_006193033.1 | -
Cysteine Desulfhydrase | L-Cysteine + H2O → Hydrogen sulfide + Ammonium + Pyruvate | cytosol | 4.4.1.8 | WP_006193346.1 | -
Cysteine synthase | O-Acetyl-L-serine + Hydrogen sulfide → Acetate + L-Cysteine + H+ | cytosol | 2.5.1.65 | WP_006193540.1 | -
Sulfate adenyltransferase | ATP + GTP + H2O + Sulfate → Adenosine 5'-phosphosulfate + GDP + Phosphate + Diphosphate | cytosol | 2.7.7.4 | WP_006191715.1 | -
Adenylyl-sulfate kinase | Adenosine 5'-phosphosulfate + ATP → ADP + H+ + 3'-Phosphoadenylyl sulfate | cytosol | 2.7.1.25 | - | -
Phosphoadenylyl-sulfate reductase (thioredoxin) | 3'-Phosphoadenylyl sulfate + Reduced thioredoxin → 2 H+ + Adenosine 3',5'-bisphosphate + Sulfite + Oxidized thioredoxin | cytosol | 1.8.4.8 | WP_006193761.1 | -
3',5'-bisphosphate nucleotidase | H2O + Adenosine 3',5'-bisphosphate → AMP + Phosphate | cytosol | 3.1.3.7 | WP_006192348.1 | -
Phosphoadenylyl-sulfate reductase (glutaredoxin) | Glutaredoxin (reduced) + 3'-Phosphoadenylyl sulfate → Glutaredoxin (oxidized) + 2 H+ + Adenosine 3',5'-bisphosphate + Sulfite | cytosol | 1.8.4.8 | WP_006193861.1 | -
Serine O-acetyltransferase | Acetyl-CoA + L-Serine ⇌ O-Acetyl-L-serine + CoA | cytosol | 2.3.1.30 | WP_006192203.1 or WP_006193471.1 or WP_006193475.1 | -
O-acetyl-L-serine sulfhydrylase | O-Acetyl-L-serine + Thiosulfate → Acetate + S-Sulfo-L-cysteine | cytosol | 2.5.1.47 | WP_006191297.1 | -

Genes: WP_006193033.1, WP_006192348.1, WP_006193346.1, WP_006193540.1, WP_006193761.1, WP_006193861.1, WP_006191715.1, WP_006192203.1, WP_006193471.1, WP_006193475.1, WP_006191297.1